1261068.4 (emmamglass/bacterialvaginosis_interactions): Glyoxylate and dicarboxylate metabolism
Organism: Gardnerella vaginalis JCP8151B
3 reactions and 5 genes.
The model file names no subsystems; reactions are grouped by the subsystem or pathway that their identifiers have in BiGG, VMH, KEGG or MetaCyc, so a group may be only a fragment of its pathway.
Gene identifiers with a prefix, such as hae:halTADL_3051, appear to be sequence matches in KEGG and can belong to other species.

1. Formyltetrahydrofolate Hydrolase (rxn32194_c), EC 3.5.1.10
   H2O + 10-Formyltetrahydrofolate ⇌ Formate + Tetrahydrofolate + H+  (cytosol)
   Genes: hae:halTADL_3051

2. Phosphoglycolate Phosphatase, Glyoxysomal (rxn35247_c), EC 3.1.3.18
   2-Phosphoglycolate + H2O → Glycolate + Phosphate  (cytosol)
   Genes: acac:EYQ97_09225 or cgy:CGLY_10085 or gvh:HMPREF9231_0751

3. 1,2-Ethanediol:Nad+ Oxidoreductase (rxn01305_c), EC 1.1.1.77
   1,2-Ethanediol + NAD ⇌ NADH + H+ + Glycolaldehyde  (cytosol)
   Genes: gvh:HMPREF9231_0868